Lysine degradation in Prochlorococcus marinus (strain NATL2A)
Subsystem of Path2Models BMID000000140928, a genome-scale metabolic model of Prochlorococcus marinus (strain NATL2A). It holds 3 reactions and 4 genes.
The model assigns no subsystems; reactions are grouped by the KEGG pathway of their KEGG reaction, so a group may be only a fragment of its pathway. Arrows are two-way because the pipeline did not curate directions.

1. R04313 (MNXR59624_i), EC 3.4.-.-
   2 H2O + Protein N6,N6,N6-trimethyl-L-lysine ⇌ N(6),N(6),N(6)-trimethyl-L-lysine + 2 protein polypeptide chain  (intracellular)
   Genes: PMN2A_0149 or PMN2A_0150

2. L-lysine carboxy-lyase (cadaverine-forming) (MNXR3346_i), EC 4.1.1.18
   H(+) + L-lysinium(1+) ⇌ CO(2) + cadaverine  (intracellular)
   Genes: PMN2A_0665

3. 4-Trimethylammoniobutanal:NAD+ 1-oxidoreductase (MNXR6959_i), EC 1.2.1.3, 1.2.1.47
   H2O + NAD(+) + 4-trimethylammoniobutanal ⇌ 2 H(+) + NADH(2-) + 4-(trimethylammonio)butanoate  (intracellular)
   Genes: PMN2A_1709